ATP-driven transport in Staphylococcus aureus subsp. aureus N315
Subsystem of Becker2005 - Genome-scale metabolic network of Staphylococcus aureus (iSB619) (MetExplore/tool-SBML2MetexploreJsonGraph), a genome-scale metabolic model of Staphylococcus aureus subsp. aureus N315. It holds 3 reactions and 5 genes.
The model file names no subsystems; reactions are grouped by the subsystem or pathway that their identifiers have in BiGG, VMH, KEGG or MetaCyc, so a group may be only a fragment of its pathway.

- ATP [cytosol] + Glycine [extraorganism] + H2O [cytosol] → ADP [cytosol] + Glycine [cytosol] + H+ [cytosol] + Phosphate [cytosol]. glycine transport via ABC system, encoded by SA2227 and SA2226 and SA1519.
- ATP [cytosol] + H2O [cytosol] + L-Lysine [extraorganism] → ADP [cytosol] + H+ [cytosol] + L-Lysine [cytosol] + Phosphate [cytosol]. L-lysine transport via ABC system (EC 3.6.3.21), encoded by SA1169 or SA1505.
- ATP [cytosol] + H2O [cytosol] + L-Serine [extraorganism] → ADP [cytosol] + H+ [cytosol] + Phosphate [cytosol] + L-Serine [cytosol]. L-serine transport via ABC system, encoded by SA2227 and SA2226 and SA1519.